Propanoate metabolism in Vibrio fluvialis PG41
Subsystem of AGORA 1.03 Vibrio fluvialis PG41, a genome-scale metabolic model of Vibrio fluvialis PG41. It holds 15 reactions and 24 genes.

- 2-Hydroxybutyrate + NAD+ <-> 2-Oxobutanoate + H+ + NADH in the cytosol. 2-Hydroxybutyrate:NAD+ Oxidoreductase (EC 1.1.1.27), encoded by g.210314.CDS.1220 or g.210314.CDS.3138.
- 2-Oxobutanoate + CoA -> Formate + Propanoyl-CoA in the cytosol. 2-Oxobutanoate formate lyase (EC 2.3.1, 2.3.1.54), encoded by g.210314.CDS.220 or g.210314.CDS.2259 or g.210314.CDS.4769.
- H2O + Oxaloacetate + Propanoyl-CoA -> 2-methylcitrate(3-) + CoA + H+ in the cytosol. 2-Methylcitrate Synthase (EC 2.3.3.5), encoded by ((g.210314.CDS.3809)) or ((g.210314.CDS.2121)).
- 2-methylcitrate(3-) -> (Z)-but-2-ene-1,2,3-tricarboxylate + H2O in the cytosol. 2-methylcitrate dehydratase (EC 4.2.1.79), encoded by g.210314.CDS.3721.
- (Z)-but-2-ene-1,2,3-tricarboxylate + H2O -> (2S,3R)-3-hydroxybutane-1,2,3-tricarboxylate in the cytosol. 2-methylisocitrate dehydratase, no gene assigned.
- (2S,3R)-3-hydroxybutane-1,2,3-tricarboxylate <-> pyruvate + Succinate in the cytosol. methylisocitrate lyase (EC 4.1.3.30), encoded by g.210314.CDS.3431.
- Malonyl-CoA + pyruvate <-> Acetyl-CoA + Oxaloacetate in the cytosol. Malonyl CoA pyruvate carboxytransferase, encoded by g.210314.CDS.1972 or g.210314.CDS.2948.
- (S)-methylmalonyl-CoA(5-) + pyruvate <-> Oxaloacetate + Propanoyl-CoA in the cytosol. S 2 Methyl 3 oxopropanoyl CoA pyruvate carboxyltransferase, encoded by g.210314.CDS.1972 or g.210314.CDS.2948.
- phosphate + Propanoyl-CoA -> CoA + Propanoyl phosphate in the cytosol. Phosphate acetyltransferase (EC 2.3.1.222, 2.3.1.8), encoded by g.210314.CDS.2784.
- ADP + Propanoyl phosphate <-> ATP + propionate in the cytosol. Propionate kinase (EC 2.7.2.15), encoded by g.210314.CDS.2168 or g.210314.CDS.813.
- ATP + CoA + propionate -> ADP + phosphate + Propanoyl-CoA in the cytosol. Acetate Coenzyme A Ligase (ADP-Forming) (EC 6.2.1.13), encoded by (g.210314.CDS.3005) and (g.210314.CDS.4360).
- ATP + CoA + propionate -> AMP + Propanoyl-CoA + Diphosphate in the cytosol. Acetyl Coenzyme A Synthase (Propionate) (EC 6.2.1.17), encoded by g.210314.CDS.3005.
- acetoacetate + ATP + CoA -> Acetoacetyl-CoA + AMP + Diphosphate in the cytosol. Acetoacetyl Coenzyme A:Acetate Coa-Transferase (EC 6.2.1.16), encoded by ((g.210314.CDS.1190)) or ((g.210314.CDS.289 or g.210314.CDS.4767 or g.210314.CDS.2817 or g.210314.CDS.1928)).
- (R)-methylmalonyl-CoA(5-) <-> (S)-methylmalonyl-CoA(5-) in the cytosol. methylmalonyl-CoA epimerase (EC 5.1.99.1), encoded by g.210314.CDS.1108.
- CoA + 3-oxopropanoate + NADP+ <-> H+ + Malonyl-CoA + NADPH in the cytosol. 3-Oxopropanoate:NADP+ oxidoreductase (decarboxylating, CoA-acetylating), encoded by g.210314.CDS.3426 or g.210314.CDS.3234.